Biosynthesis of cofactors - Micrococcus porci
KEGG pathway mpor01240
Organism: Micrococcus porci (Prokaryotes > Bacteria > Actinomycetota > Micrococcus)
Projected from a reference pathway through KEGG orthologs, so not all of it need apply to this organism.
Class: Pathway map

Tetrahydrofolate biosynthesis, GTP => THF (module M00126, complete in this genome):
Step 1: GTP => Formamidopyrimidine nucleoside triphosphate. GTP + H2O <=> Formamidopyrimidine nucleoside triphosphate (R00428, EC 3.5.4.16). Catalysed by GTP cyclohydrolase IA: folE (KW076_01300).
Step 2: Formamidopyrimidine nucleoside triphosphate => 2,5-Diaminopyrimidine nucleoside triphosphate. Formamidopyrimidine nucleoside triphosphate + H2O <=> 2,5-Diaminopyrimidine nucleoside triphosphate + Formate (R05046, EC 3.5.4.16). Catalysed by GTP cyclohydrolase IA: folE.
Step 3: 2,5-Diaminopyrimidine nucleoside triphosphate <=> 2,5-Diamino-6-(5'-triphosphoryl-3',4'-trihydroxy-2'-oxopentyl)-amino-4-oxopyrimidine (R05048, EC 3.5.4.16). Catalysed by GTP cyclohydrolase IA: folE.
Step 4: 2,5-Diamino-6-(5'-triphosphoryl-3',4'-trihydroxy-2'-oxopentyl)-amino-4-oxopyrimidine => 7,8-Dihydroneopterin 3'-triphosphate. 7,8-Dihydroneopterin 3'-triphosphate + H2O <=> 2,5-Diamino-6-(5'-triphosphoryl-3',4'-trihydroxy-2'-oxopentyl)-amino-4-oxopyrimidine (R04639, EC 3.5.4.16). Catalysed by GTP cyclohydrolase IA: folE.
Step 5: 7,8-Dihydroneopterin 3'-triphosphate => Dihydroneopterin phosphate. Reaction R04638. No gene is listed for this step.
Step 6: Dihydroneopterin phosphate => 7,8-Dihydroneopterin. Reaction R04621. No gene is listed for this step.
Alternative to steps 5-6: 7,8-Dihydroneopterin 3'-triphosphate => 7,8-Dihydroneopterin. 7,8-Dihydroneopterin 3'-triphosphate + 3 H2O <=> 7,8-Dihydroneopterin + 3 Orthophosphate (R04620, EC 3.1.3.1). Catalysed by alkaline phosphatase D: KW076_02205, KW076_06210.
Step 7: 7,8-Dihydroneopterin => 6-(Hydroxymethyl)-7,8-dihydropterin. 7,8-Dihydroneopterin <=> Glycolaldehyde + 6-(Hydroxymethyl)-7,8-dihydropterin (R03504, EC 4.1.2.25). Catalysed by 7,8-dihydroneopterin aldolase/epimerase/oxygenase: folB (KW076_01290).
Step 8: 6-(Hydroxymethyl)-7,8-dihydropterin => 6-Hydroxymethyl-7,8-dihydropterin diphosphate. ATP + 6-(Hydroxymethyl)-7,8-dihydropterin <=> AMP + 6-Hydroxymethyl-7,8-dihydropterin diphosphate (R03503, EC 2.7.6.3). Catalysed by 2-amino-4-hydroxy-6-hydroxymethyldihydropteridine diphosphokinase: folK (KW076_01285).
Step 9: From the product of step 7: 6-(Hydroxymethyl)-7,8-dihydropterin => Dihydropteroate. 6-(Hydroxymethyl)-7,8-dihydropterin + 4-Aminobenzoate <=> Dihydropteroate + H2O (R03066, EC 2.5.1.15). Catalysed by dihydropteroate synthase: folP (KW076_01295), folP (KW076_06665).
Step 10: From the product of step 8: 6-Hydroxymethyl-7,8-dihydropterin diphosphate => Dihydropteroate. 6-Hydroxymethyl-7,8-dihydropterin diphosphate + 4-Aminobenzoate <=> Diphosphate + Dihydropteroate (R03067, EC 2.5.1.15). Catalysed by dihydropteroate synthase: folP.
Step 11: Dihydropteroate => Dihydrofolate. ATP + Dihydropteroate + L-Glutamate <=> ADP + Orthophosphate + Dihydrofolate (R02237, EC 6.3.2.12, 6.3.2.17). Catalysed by dihydrofolate synthase / folylpolyglutamate synthase: KW076_09240.
Step 12: Dihydrofolate <=> Tetrahydrofolate. Tetrahydrofolate + NAD+ <=> Dihydrofolate + NADH + H+ (R00936, EC 1.5.1.3). Catalysed by dihydrofolate reductase: KW076_05285. Alternatively: Tetrahydrofolate + NADP+ <=> Dihydrofolate + NADPH + H+ (R00939, EC 1.5.1.3). Catalysed by dihydrofolate reductase: KW076_05285.

Coenzyme A biosynthesis, pantothenate => CoA (module M00120, complete in this genome):
Step 1: Pantothenate => D-4'-Phosphopantothenate. ATP + Pantothenate <=> ADP + D-4'-Phosphopantothenate (R03018, EC 2.7.1.33). Catalysed by type I pantothenate kinase: coaA (KW076_05645).
Step 2: D-4'-Phosphopantothenate => (R)-4'-Phosphopantothenoyl-L-cysteine. CTP + D-4'-Phosphopantothenate + L-Cysteine <=> CMP + Diphosphate + (R)-4'-Phosphopantothenoyl-L-cysteine (R04231, EC 6.3.2.5). Catalysed by phosphopantothenoylcysteine decarboxylase / phosphopantothenate---cysteine ligase: coaBC (KW076_07790).
Step 3: (R)-4'-Phosphopantothenoyl-L-cysteine => Pantetheine 4'-phosphate. (R)-4'-Phosphopantothenoyl-L-cysteine <=> Pantetheine 4'-phosphate + CO2 (R03269, EC 4.1.1.36). Catalysed by phosphopantothenoylcysteine decarboxylase / phosphopantothenate---cysteine ligase: coaBC.
Step 4: Pantetheine 4'-phosphate => Dephospho-CoA. ATP + Pantetheine 4'-phosphate <=> Diphosphate + Dephospho-CoA (R03035, EC 2.7.7.3). Catalysed by pantetheine-phosphate adenylyltransferase: coaD (KW076_09825).
Step 5: Dephospho-CoA => CoA. ATP + Dephospho-CoA <=> ADP + CoA (R00130, EC 2.7.1.24). Catalysed by dephospho-CoA kinase: coaE (KW076_08435).

Adenine ribonucleotide biosynthesis, IMP => ADP,ATP (module M00049, complete in this genome):
Step 1: IMP => N6-(1,2-Dicarboxyethyl)-AMP. GTP + IMP + L-Aspartate <=> GDP + Orthophosphate + N6-(1,2-Dicarboxyethyl)-AMP (R01135, EC 6.3.4.4). Catalysed by adenylosuccinate synthase: KW076_00850.
Step 2: N6-(1,2-Dicarboxyethyl)-AMP => AMP. N6-(1,2-Dicarboxyethyl)-AMP <=> Fumarate + AMP (R01083, EC 4.3.2.2). Catalysed by adenylosuccinate lyase: purB (KW076_03770).
Step 3: AMP => ADP. ATP + AMP <=> 2 ADP (R00127, EC 2.7.4.3). Catalysed by adenylate kinase: KW076_05565.
Step 4: ADP => ATP. ATP + NDP <=> ADP + Nucleoside triphosphate (R00331, EC 2.7.4.6). Catalysed by nucleoside-diphosphate kinase: ndk (KW076_09230).

C1-unit interconversion, prokaryotes (module M00140, complete in this genome):
Step 1: Tetrahydrofolate => 5,10-Methylenetetrahydrofolate. 5,10-Methylenetetrahydrofolate + Glycine + H2O <=> Tetrahydrofolate + L-Serine (R00945, EC 2.1.2.1). Catalysed by glycine hydroxymethyltransferase: KW076_12065.
Step 2: 5,10-Methylenetetrahydrofolate <=> 5,10-Methenyltetrahydrofolate. 5,10-Methylenetetrahydrofolate + NADP+ <=> 5,10-Methenyltetrahydrofolate + NADPH (R01220, EC 1.5.1.5). Catalysed by methylenetetrahydrofolate dehydrogenase (NADP+) / methenyltetrahydrofolate cyclohydrolase: KW076_12060.
Step 3: 5,10-Methenyltetrahydrofolate <=> 10-Formyltetrahydrofolate. 5,10-Methenyltetrahydrofolate + H2O <=> 10-Formyltetrahydrofolate + H+ (R01655, EC 3.5.4.9). Catalysed by methylenetetrahydrofolate dehydrogenase (NADP+) / methenyltetrahydrofolate cyclohydrolase: KW076_12060.
Step 4: 10-Formyltetrahydrofolate => Tetrahydrofolate. Tetrahydrofolate + Formate + ATP <=> ADP + Orthophosphate + 10-Formyltetrahydrofolate (R00943, EC 6.3.4.3). Catalysed by formate--tetrahydrofolate ligase: KW076_01955.

Lipoic acid biosynthesis, plants and bacteria, octanoyl-ACP => dihydrolipoyl-E2/H (module M00881, complete in this genome):
Step 1: Octanoyl-[acp] => [Lipoyl-carrier protein E2]-N6-octanoyl-L-lysine. Octanoyl-[acp] + Lipoyl-carrier protein E2 <=> [Lipoyl-carrier protein E2]-N6-octanoyl-L-lysine + Acyl-carrier protein (R12427, EC 2.3.1.181). Catalysed by lipoyl(octanoyl) transferase: lipB (KW076_07335).
Step 2: [Lipoyl-carrier protein E2]-N6-octanoyl-L-lysine => Enzyme N6-(dihydrolipoyl)lysine. [Lipoyl-carrier protein E2]-N6-octanoyl-L-lysine + [Fe-S] cluster scaffold protein carrying a [4Fe-4S]2+ cluster + 2 S-Adenosyl-L-methionine + 2 Reduced [2Fe-2S] ferredoxin + 8 H+ <=> Enzyme N6-(dihydrolipoyl)lysine + [Fe-S] cluster scaffold protein + 2 Hydrogen sulfide + 4 Fe2+ + 2 L-Methionine + 2 5'-Deoxyadenosine + 2 Oxidized [2Fe-2S] ferredoxin (R12423, EC 2.8.1.8). Catalysed by lipoyl synthase: lipA (KW076_07330).
Step 3: From the substrate of step 1: Octanoyl-[acp] => [Glycine cleavage system H]-N6-octanoyl-L-lysine. Octanoyl-[acp] + Glycine cleavage system H <=> [Glycine cleavage system H]-N6-octanoyl-L-lysine + Acyl-carrier protein (R12428, EC 2.3.1.181). Catalysed by lipoyl(octanoyl) transferase: lipB.
Step 4: [Glycine cleavage system H]-N6-octanoyl-L-lysine => Dihydrolipoylprotein. [Glycine cleavage system H]-N6-octanoyl-L-lysine + [Fe-S] cluster scaffold protein carrying a [4Fe-4S]2+ cluster + 2 S-Adenosyl-L-methionine + 2 Reduced [2Fe-2S] ferredoxin + 8 H+ <=> Dihydrolipoylprotein + [Fe-S] cluster scaffold protein + 2 Hydrogen sulfide + 4 Fe2+ + 2 L-Methionine + 2 5'-Deoxyadenosine + 2 Oxidized [2Fe-2S] ferredoxin (R12424, EC 2.8.1.8). Catalysed by lipoyl synthase: lipA.

Heme biosynthesis, plants and bacteria, glutamate => heme (module M00121, partly present):
Step 1: L-Glutamate => L-Glutamyl-tRNA(Glu). tRNA(Glu) + L-Glutamate + ATP <=> L-Glutamyl-tRNA(Glu) + Diphosphate + AMP (R05578, EC 6.1.1.17). Catalysed by glutamyl-tRNA synthetase: gluQRS (KW076_00560), gltX (KW076_09940).
Step 2: L-Glutamyl-tRNA(Glu) => (S)-4-Amino-5-oxopentanoate. L-Glutamyl-tRNA(Glu) + NADPH + H+ <=> (S)-4-Amino-5-oxopentanoate + tRNA(Glu) + NADP+ (R04109, EC 1.2.1.70). Catalysed by glutamyl-tRNA reductase: KW076_06445.
Step 3: (S)-4-Amino-5-oxopentanoate => 5-Aminolevulinate. 5-Aminolevulinate <=> (S)-4-Amino-5-oxopentanoate (R02272, EC 5.4.3.8). Catalysed by glutamate-1-semialdehyde 2,1-aminomutase: hemL (KW076_06545).
Step 4: 5-Aminolevulinate => Porphobilinogen. 2 5-Aminolevulinate <=> Porphobilinogen + 2 H2O (R00036, EC 4.2.1.24). Catalysed by porphobilinogen synthase: hemB (KW076_06540).
Step 5: Porphobilinogen => Hydroxymethylbilane. 4 Porphobilinogen + H2O <=> Hydroxymethylbilane + 4 Ammonia (R00084, EC 2.5.1.61). Catalysed by hydroxymethylbilane synthase: hemC (KW076_06470).
Step 6: Hydroxymethylbilane => Uroporphyrinogen III. Reaction R03165. No gene is listed for this step.
Step 7: Uroporphyrinogen III => Coproporphyrinogen III. Uroporphyrinogen III <=> Coproporphyrinogen III + 4 CO2 (R03197, EC 4.1.1.37). Catalysed by uroporphyrinogen decarboxylase: hemE (KW076_06450).
Step 8: Coproporphyrinogen III => Protoporphyrinogen IX. Reaction R03220 or R06895. No gene is listed for this step.
Step 9: Protoporphyrinogen IX => Protoporphyrin. Protoporphyrinogen IX + 3 Oxygen <=> Protoporphyrin + 3 Hydrogen peroxide (R03222, EC 1.3.3.4). Catalysed by protoporphyrinogen/coproporphyrinogen III oxidase: KW076_06455. Alternatively: Protoporphyrinogen IX + 3 Quinone <=> Protoporphyrin + 3 Hydroquinone (R09489, EC 1.3.5.3). Catalysed by menaquinone-dependent protoporphyrinogen oxidase: KW076_04530.
Step 10: Protoporphyrin => Heme. Protoporphyrin + Fe2+ <=> Heme + 2 H+ (R00310, EC 4.98.1.1). Catalysed by protoporphyrin/coproporphyrin ferrochelatase: KW076_06465.

Riboflavin biosynthesis, plants and bacteria, GTP => riboflavin/FMN/FAD (module M00125, partly present):
Step 1: GTP => 2,5-Diamino-6-(5-phospho-D-ribosylamino)pyrimidin-4(3H)-one. GTP + 4 H2O <=> Formate + 2,5-Diamino-6-(5-phospho-D-ribosylamino)pyrimidin-4(3H)-one + 2 Orthophosphate (R00425, EC 3.5.4.25). Catalysed by 3,4-dihydroxy 2-butanone 4-phosphate synthase / GTP cyclohydrolase II: ribB (KW076_08600).
Step 2: 2,5-Diamino-6-(5-phospho-D-ribosylamino)pyrimidin-4(3H)-one => 5-Amino-6-(5'-phosphoribosylamino)uracil. 2,5-Diamino-6-(5-phospho-D-ribosylamino)pyrimidin-4(3H)-one + H2O <=> 5-Amino-6-(5'-phosphoribosylamino)uracil + Ammonia (R03459, EC 3.5.4.26). Catalysed by diaminohydroxyphosphoribosylaminopyrimidine deaminase / 5-amino-6-(5-phosphoribosylamino)uracil reductase: ribD (KW076_08610).
Step 3: 5-Amino-6-(5'-phosphoribosylamino)uracil => 5-Amino-6-(5'-phospho-D-ribitylamino)uracil. 5-Amino-6-(5'-phospho-D-ribitylamino)uracil + NADP+ <=> 5-Amino-6-(5'-phosphoribosylamino)uracil + NADPH + H+ (R03458, EC 1.1.1.193). Catalysed by diaminohydroxyphosphoribosylaminopyrimidine deaminase / 5-amino-6-(5-phosphoribosylamino)uracil reductase: ribD.
Step 4: 5-Amino-6-(5'-phospho-D-ribitylamino)uracil => 5-Amino-6-(1-D-ribitylamino)uracil. Reaction R07280. No gene is listed for this step.
Step 5: New starting compound: D-Ribulose 5-phosphate => L-3,4-Dihydroxybutan-2-one 4-phosphate. D-Ribulose 5-phosphate <=> L-3,4-Dihydroxybutan-2-one 4-phosphate + Formate (R07281, EC 4.1.99.12). Catalysed by 3,4-dihydroxy 2-butanone 4-phosphate synthase / GTP cyclohydrolase II: ribB.
Step 6: 5-Amino-6-(1-D-ribitylamino)uracil + L-3,4-Dihydroxybutan-2-one 4-phosphate => 6,7-Dimethyl-8-(D-ribityl)lumazine. 5-Amino-6-(1-D-ribitylamino)uracil + L-3,4-Dihydroxybutan-2-one 4-phosphate <=> 6,7-Dimethyl-8-(D-ribityl)lumazine + 2 H2O + Orthophosphate (R04457, EC 2.5.1.78). Catalysed by 6,7-dimethyl-8-ribityllumazine synthase: ribH (KW076_08595).
Step 7: 6,7-Dimethyl-8-(D-ribityl)lumazine => Riboflavin. 2 6,7-Dimethyl-8-(D-ribityl)lumazine <=> Riboflavin + 5-Amino-6-(1-D-ribitylamino)uracil (R00066, EC 2.5.1.9). Catalysed by riboflavin synthase: KW076_08605.
Step 8: Riboflavin => FMN. ATP + Riboflavin <=> ADP + FMN (R00549, EC 2.7.1.26). Catalysed by riboflavin kinase / FMN adenylyltransferase: KW076_10760.
Step 9: FMN => FAD. ATP + FMN <=> Diphosphate + FAD (R00161, EC 2.7.7.2). Catalysed by riboflavin kinase / FMN adenylyltransferase: KW076_10760.

Siroheme biosynthesis, glutamyl-tRNA => siroheme (module M00846, partly present):
Step 1: L-Glutamyl-tRNA(Glu) => (S)-4-Amino-5-oxopentanoate. Reaction R04109 (KW076_06445), as in step 2 of module M00121.
Step 2: (S)-4-Amino-5-oxopentanoate => 5-Aminolevulinate. Reaction R02272 (hemL), as in step 3 of module M00121.
Step 3: 5-Aminolevulinate => Porphobilinogen. Reaction R00036 (hemB), as in step 4 of module M00121.
Step 4: Porphobilinogen => Hydroxymethylbilane. Reaction R00084 (hemC), as in step 5 of module M00121.
Step 5: Hydroxymethylbilane => Uroporphyrinogen III. Reaction R03165. No gene is listed for this step.
Step 6: Uroporphyrinogen III => Precorrin 2. 2 S-Adenosyl-L-methionine + Uroporphyrinogen III <=> 2 S-Adenosyl-L-homocysteine + Precorrin 2 (R03194, EC 2.1.1.107). Catalysed by uroporphyrin-III C-methyltransferase / precorrin-2 dehydrogenase / sirohydrochlorin ferrochelatase: cobA (KW076_09260).
Step 7: Precorrin 2 => Sirohydrochlorin. Precorrin 2 + NAD+ <=> Sirohydrochlorin + NADH + H+ (R03947, EC 1.3.1.76). Catalysed by uroporphyrin-III C-methyltransferase / precorrin-2 dehydrogenase / sirohydrochlorin ferrochelatase: cobA.
Step 8: Sirohydrochlorin => Siroheme. Siroheme + 2 H+ <=> Fe2+ + Sirohydrochlorin (R02864, EC 4.99.1.4). Catalysed by uroporphyrin-III C-methyltransferase / precorrin-2 dehydrogenase / sirohydrochlorin ferrochelatase: cobA.

Heme biosynthesis, bacteria, glutamyl-tRNA => coproporphyrin III => heme (module M00926, partly present):
Step 1: L-Glutamyl-tRNA(Glu) => (S)-4-Amino-5-oxopentanoate. Reaction R04109 (KW076_06445), as in step 2 of module M00121.
Step 2: (S)-4-Amino-5-oxopentanoate => 5-Aminolevulinate. Reaction R02272 (hemL), as in step 3 of module M00121.
Step 3: 5-Aminolevulinate => Porphobilinogen. Reaction R00036 (hemB), as in step 4 of module M00121.
Step 4: Porphobilinogen => Hydroxymethylbilane. Reaction R00084 (hemC), as in step 5 of module M00121.
Step 5: Hydroxymethylbilane => Uroporphyrinogen III. Reaction R03165. No gene is listed for this step.
Step 6: Uroporphyrinogen III => Coproporphyrinogen III. Reaction R03197 (hemE), as in step 7 of module M00121.
Step 7: Coproporphyrinogen III => Coproporphyrin III. Coproporphyrinogen III + 3 Oxygen <=> Coproporphyrin III + 3 Hydrogen peroxide (R04178, EC 1.3.3.15). Catalysed by protoporphyrinogen/coproporphyrinogen III oxidase: KW076_06455.
Step 8: Coproporphyrin III => Fe-coproporphyrin III. Fe-coproporphyrin III + 2 H+ <=> Coproporphyrin III + Fe2+ (R11329, EC 4.99.1.9). Catalysed by protoporphyrin/coproporphyrin ferrochelatase: KW076_06465.
Step 9: Fe-coproporphyrin III => Heme. Reaction R11522. No gene is listed for this step.

De novo pyrimidine biosynthesis, glutamine (+ PRPP) => UMP (module M00051, partly present):
Step 1: L-Glutamine => Carbamoyl phosphate. 2 ATP + L-Glutamine + HCO3- + H2O <=> 2 ADP + Orthophosphate + L-Glutamate + Carbamoyl phosphate (R00575, EC 6.3.5.5). Catalysed by carbamoyl-phosphate synthase large subunit: carB (KW076_07765); carbamoyl-phosphate synthase small subunit: carA (KW076_07760).
Step 2: Carbamoyl phosphate => N-Carbamoyl-L-aspartate. Carbamoyl phosphate + L-Aspartate <=> Orthophosphate + N-Carbamoyl-L-aspartate (R01397, EC 2.1.3.2). Catalysed by aspartate carbamoyltransferase catalytic subunit: KW076_07745.
Step 3: N-Carbamoyl-L-aspartate => (S)-Dihydroorotate. (S)-Dihydroorotate + H2O <=> N-Carbamoyl-L-aspartate (R01993, EC 3.5.2.3). Catalysed by dihydroorotase: KW076_07750.
Step 4: (S)-Dihydroorotate => Orotate. (S)-Dihydroorotate + Quinone <=> Orotate + Hydroquinone (R01868, EC 1.3.5.2). Catalysed by dihydroorotate dehydrogenase: KW076_07925.
Step 5: Orotate + 5-Phospho-alpha-D-ribose 1-diphosphate => Orotidine 5'-phosphate. Orotidine 5'-phosphate + Diphosphate <=> Orotate + 5-Phospho-alpha-D-ribose 1-diphosphate (R01870, EC 2.4.2.10). Catalysed by orotate phosphoribosyltransferase: pyrE (KW076_00900).
Step 6: Orotidine 5'-phosphate => UMP. Orotidine 5'-phosphate <=> UMP + CO2 (R00965, EC 4.1.1.23). Catalysed by orotidine-5'-phosphate decarboxylase: pyrF (KW076_07770).

Menaquinone biosynthesis, chorismate (+ polyprenyl-PP) => menaquinol (module M00116, partly present):
Step 1: Chorismate <=> Isochorismate. Reaction R01717. No gene is listed for this step.
Step 2: Isochorismate => 2-Succinyl-5-enolpyruvyl-6-hydroxy-3-cyclohexene-1-carboxylate. Isochorismate + 2-Oxoglutarate <=> 2-Succinyl-5-enolpyruvyl-6-hydroxy-3-cyclohexene-1-carboxylate + CO2 (R08165, EC 2.2.1.9). Catalysed by 2-succinyl-5-enolpyruvyl-6-hydroxy-3-cyclohexene-1-carboxylate synthase: menD (KW076_05145).
Step 3: 2-Succinyl-5-enolpyruvyl-6-hydroxy-3-cyclohexene-1-carboxylate => (1R,6R)-6-Hydroxy-2-succinylcyclohexa-2,4-diene-1-carboxylate. Reaction R08166. No gene is listed for this step.
Step 4: (1R,6R)-6-Hydroxy-2-succinylcyclohexa-2,4-diene-1-carboxylate => 2-Succinylbenzoate. 2-Succinylbenzoate + H2O <=> (1R,6R)-6-Hydroxy-2-succinylcyclohexa-2,4-diene-1-carboxylate (R04031, EC 4.2.1.113). Catalysed by o-succinylbenzoate synthase: KW076_05135.
Step 5: 2-Succinylbenzoate => 2-Succinylbenzoyl-CoA. ATP + 2-Succinylbenzoate + CoA <=> AMP + Diphosphate + 2-Succinylbenzoyl-CoA (R04030, EC 6.2.1.26). Catalysed by o-succinylbenzoate---CoA ligase: KW076_05065.
Step 6: 2-Succinylbenzoyl-CoA => 1,4-Dihydroxy-2-naphthoyl-CoA. 2-Succinylbenzoyl-CoA <=> 1,4-Dihydroxy-2-naphthoyl-CoA + H2O (R07263, EC 4.1.3.36). Catalysed by naphthoate synthase: KW076_05075.
Step 7: 1,4-Dihydroxy-2-naphthoyl-CoA => 1,4-Dihydroxy-2-naphthoate. Reaction R07262. No gene is listed for this step.
Step 8: 1,4-Dihydroxy-2-naphthoate + all-trans-Polyprenyl diphosphate => Demethylmenaquinol. all-trans-Polyprenyl diphosphate + 1,4-Dihydroxy-2-naphthoate <=> Demethylmenaquinol + Diphosphate + CO2 (R10757, EC 2.5.1.74). Catalysed by 1,4-dihydroxy-2-naphthoate polyprenyltransferase: KW076_05060.
Step 9: Demethylmenaquinol => Menaquinol. Demethylmenaquinol + S-Adenosyl-L-methionine <=> Menaquinol + S-Adenosyl-L-homocysteine (R09736, EC 2.1.1.163). Catalysed by demethylmenaquinone methyltransferase / 2-methoxy-6-polyprenyl-1,4-benzoquinol methylase: KW076_02535.

Thiamine biosynthesis, prokaryotes, AIR (+ DXP/glycine) => TMP/TPP (module M00895, partly present):
Step 1: Sulfur-carrier protein => Adenylyl-[sulfur-carrier protein]. Reaction R07459. No gene is listed for this step.
Step 2: Adenylyl-[sulfur-carrier protein] => Thiocarboxy-[sulfur-carrier protein]. Reaction R07461. No gene is listed for this step.
Step 3: New starting compound: Glycine => Iminoglycine. Glycine + Oxygen <=> Iminoglycine + Hydrogen peroxide (R07463, EC 1.4.3.19). Catalysed by glycine oxidase: KW076_10305.
Step 4: 1-Deoxy-D-xylulose 5-phosphate + Iminoglycine + Thiocarboxy-[sulfur-carrier protein] => 2-[(2R,5Z)-2-Carboxy-4-methylthiazol-5(2H)-ylidene]ethyl phosphate. 1-Deoxy-D-xylulose 5-phosphate + Iminoglycine + Thiocarboxy-[sulfur-carrier protein] <=> 2-[(2R,5Z)-2-Carboxy-4-methylthiazol-5(2H)-ylidene]ethyl phosphate + Sulfur-carrier protein + 2 H2O (R10247, EC 2.8.1.10). Catalysed by thiazole synthase: KW076_10295.
Step 5: 2-[(2R,5Z)-2-Carboxy-4-methylthiazol-5(2H)-ylidene]ethyl phosphate => 2-(2-Carboxy-4-methylthiazol-5-yl)ethyl phosphate. Reaction R09977. No gene is listed for this step.
Step 6: New starting compound: Aminoimidazole ribotide => 4-Amino-2-methyl-5-(phosphooxymethyl)pyrimidine. Aminoimidazole ribotide + S-Adenosyl-L-methionine <=> 4-Amino-2-methyl-5-(phosphooxymethyl)pyrimidine + 5'-Deoxyadenosine + L-Methionine + Formate + CO (R03472, EC 4.1.99.17). Catalysed by phosphomethylpyrimidine synthase: thiC (KW076_10330).
Step 7: 4-Amino-2-methyl-5-(phosphooxymethyl)pyrimidine => 4-Amino-5-hydroxymethyl-2-methylpyrimidine diphosphate. ATP + 4-Amino-2-methyl-5-(phosphooxymethyl)pyrimidine <=> ADP + 4-Amino-5-hydroxymethyl-2-methylpyrimidine diphosphate (R04509, EC 2.7.4.7). Catalysed by hydroxymethylpyrimidine/phosphomethylpyrimidine kinase: KW076_10320.
Step 8: 4-Amino-5-hydroxymethyl-2-methylpyrimidine diphosphate + 2-(2-Carboxy-4-methylthiazol-5-yl)ethyl phosphate => Thiamin monophosphate. 4-Amino-5-hydroxymethyl-2-methylpyrimidine diphosphate + 2-(2-Carboxy-4-methylthiazol-5-yl)ethyl phosphate <=> Thiamin monophosphate + Diphosphate + CO2 (R10712, EC 2.5.1.3). Catalysed by thiamine-phosphate pyrophosphorylase: thiE (KW076_10310).
Step 9: Thiamin monophosphate => Thiamin diphosphate. Reaction R00617. No gene is listed for this step.

NAD biosynthesis, aspartate => quinolinate => NAD (module M00115, partly present):
Step 1: L-Aspartate => Iminoaspartate. Reaction R00481 or R07410 or R07407. No gene is listed for this step.
Step 2: Iminoaspartate => Quinolinate. Quinolinate + 2 H2O + Orthophosphate <=> Iminoaspartate + Glycerone phosphate (R04292, EC 2.5.1.72). Catalysed by quinolinate synthase: nadA (KW076_06225).
Step 3: Quinolinate => Nicotinate D-ribonucleotide. Nicotinate D-ribonucleotide + Diphosphate + CO2 <=> Quinolinate + 5-Phospho-alpha-D-ribose 1-diphosphate (R03348, EC 2.4.2.19). Catalysed by nicotinate-nucleotide pyrophosphorylase (carboxylating): nadC (KW076_06220).
Step 4: Nicotinate D-ribonucleotide => Deamino-NAD+. ATP + Nicotinate D-ribonucleotide <=> Diphosphate + Deamino-NAD+ (R03005, EC 2.7.7.18). Catalysed by nicotinate-nucleotide adenylyltransferase: nadD (KW076_09105).
Step 5: Deamino-NAD+ => NAD+. ATP + Deamino-NAD+ + Ammonia <=> AMP + Diphosphate + NAD+ (R00189, EC 6.3.1.5). Catalysed by NAD+ synthase: nadE (KW076_00910).

Pantothenate biosynthesis, valine/L-aspartate => pantothenate (module M00119, partly present):
Step 1: L-Valine <=> 3-Methyl-2-oxobutanoic acid. L-Valine + 2-Oxoglutarate <=> 3-Methyl-2-oxobutanoic acid + L-Glutamate (R01214, EC 2.6.1.42). Catalysed by branched-chain amino acid aminotransferase: KW076_09990.
Step 2: 3-Methyl-2-oxobutanoic acid => 2-Dehydropantoate. 5,10-Methylenetetrahydrofolate + 3-Methyl-2-oxobutanoic acid + H2O <=> Tetrahydrofolate + 2-Dehydropantoate (R01226, EC 2.1.2.11). Catalysed by 3-methyl-2-oxobutanoate hydroxymethyltransferase: panB (KW076_07295).
Step 3: 2-Dehydropantoate => (R)-Pantoate. Reaction R02472. No gene is listed for this step.
Step 4: New starting compound: L-Aspartate => beta-Alanine. L-Aspartate <=> beta-Alanine + CO2 (R00489, EC 4.1.1.11). Catalysed by aspartate 1-decarboxylase: KW076_03820.
Step 5: (R)-Pantoate + beta-Alanine => Pantothenate. ATP + (R)-Pantoate + beta-Alanine <=> AMP + Diphosphate + Pantothenate (R02473, EC 6.3.2.1). Catalysed by pantoate--beta-alanine ligase: panC (KW076_01235).

Pyrimidine ribonucleotide biosynthesis, UMP => UDP/UTP,CDP/CTP (module M00052, partly present):
Step 1: UMP <=> UDP. ATP + UMP <=> ADP + UDP (R00158, EC 2.7.4.22). Catalysed by uridylate kinase: pyrH (KW076_10890).
Step 2: UDP <=> UTP. ATP + UDP <=> ADP + UTP (R00156, EC 2.7.4.6). Catalysed by nucleoside-diphosphate kinase: ndk.
Step 3: UTP => CTP. Reaction R00571 or R00573. No gene is listed for this step.
Step 4: CTP <=> CDP. ATP + CDP <=> ADP + CTP (R00570, EC 2.7.4.6). Catalysed by nucleoside-diphosphate kinase: ndk.

Further reactions:
Malonyl-[acp] methyl ester => 3-Ketoglutaryl-[acp] methyl ester. Malonyl-[acp] methyl ester + Malonyl-[acyl-carrier protein] <=> 3-Ketoglutaryl-[acp] methyl ester + CO2 + Acyl-carrier protein (R10115, EC 2.3.1.179). Catalysed by 3-oxoacyl-[acyl-carrier-protein] synthase II: KW076_09660.
3-Ketoglutaryl-[acp] methyl ester => 3-Hydroxyglutaryl-[acp] methyl ester. 3-Ketoglutaryl-[acp] methyl ester + NADPH + H+ <=> 3-Hydroxyglutaryl-[acp] methyl ester + NADP+ (R10116, EC 1.1.1.100). Catalysed by 3-oxoacyl-[acyl-carrier protein] reductase: fabG (KW076_02210), KW076_08170, fabG (KW076_08240).
Glutaryl-[acp] methyl ester => 3-Ketopimeloyl-[acp] methyl ester. Glutaryl-[acp] methyl ester + Malonyl-[acyl-carrier protein] <=> 3-Ketopimeloyl-[acp] methyl ester + CO2 + Acyl-carrier protein (R10119, EC 2.3.1.179). Catalysed by 3-oxoacyl-[acyl-carrier-protein] synthase II: KW076_09660.
3-Ketopimeloyl-[acp] methyl ester => 3-Hydroxypimeloyl-[acp] methyl ester. 3-Ketopimeloyl-[acp] methyl ester + NADPH + H+ <=> 3-Hydroxypimeloyl-[acp] methyl ester + NADP+ (R10120, EC 1.1.1.100). Catalysed by 3-oxoacyl-[acyl-carrier protein] reductase: fabG, KW076_08170.
2-Methoxy-6-all-trans-polyprenyl-1,4-benzoquinol => 5-Methoxy-2-methyl-3-(all-trans-polyprenyl)benzene-1,4-diol. S-Adenosyl-L-methionine + 2-Methoxy-6-all-trans-polyprenyl-1,4-benzoquinol <=> S-Adenosyl-L-homocysteine + 5-Methoxy-2-methyl-3-(all-trans-polyprenyl)benzene-1,4-diol (R09737, EC 2.1.1.201). Catalysed by demethylmenaquinone methyltransferase / 2-methoxy-6-polyprenyl-1,4-benzoquinol methylase: KW076_02535.
N1-(5-Phospho-alpha-D-ribosyl)-5,6-dimethylbenzimidazole => alpha-Ribazole. N1-(5-Phospho-alpha-D-ribosyl)-5,6-dimethylbenzimidazole + H2O <=> alpha-Ribazole + Orthophosphate (R04594, EC 3.1.3.73). Catalysed by ribonuclease H / adenosylcobalamin/alpha-ribazole phosphatase: KW076_09540.
D-Fructose 6-phosphate => D-Mannose 6-phosphate. D-Mannose 6-phosphate <=> D-Fructose 6-phosphate (R00772, EC 5.3.1.8). Catalysed by mannose-6-phosphate isomerase: manA (KW076_11800).
D-Glucose 1-phosphate => UDP-glucose. UTP + D-Glucose 1-phosphate <=> Diphosphate + UDP-glucose (R00289, EC 2.7.7.9). Catalysed by UTP--glucose-1-phosphate uridylyltransferase: galU (KW076_09820).
UDP-glucose => UDP-glucuronate. UDP-glucose + H2O + 2 NAD+ <=> UDP-glucuronate + 2 NADH + 2 H+ (R00286, EC 1.1.1.22). Catalysed by UDPglucose 6-dehydrogenase: KW076_09895.
2-Oxo-3-hydroxy-4-phosphobutanoate <=> O-Phospho-4-hydroxy-L-threonine. O-Phospho-4-hydroxy-L-threonine + 2-Oxoglutarate <=> 2-Oxo-3-hydroxy-4-phosphobutanoate + L-Glutamate (R05085, EC 2.6.1.52). Catalysed by phosphoserine aminotransferase: serC (KW076_12310).
Pyridoxine phosphate => Pyridoxal phosphate. Pyridoxine phosphate + Oxygen <=> Hydrogen peroxide + Pyridoxal phosphate (R00278, EC 1.4.3.5). Catalysed by pyridoxamine 5'-phosphate oxidase: KW076_12130.
3-Aminopropanal => beta-Alanine. 3-Aminopropanal + NAD+ + H2O <=> beta-Alanine + NADH + H+ (R00904, EC 1.2.1.3). Catalysed by aldehyde dehydrogenase (NAD+): KW076_01415.
gamma-L-Glutamyl-L-cysteine => Glutathione. ATP + gamma-L-Glutamyl-L-cysteine + Glycine <=> ADP + Orthophosphate + Glutathione (R00497, EC 6.3.2.3). Catalysed by glutathione synthase: KW076_09420.
D-Ribose 5-phosphate + D-Glyceraldehyde 3-phosphate + L-Glutamine => Pyridoxal phosphate. D-Ribose 5-phosphate + D-Glyceraldehyde 3-phosphate + L-Glutamine <=> Pyridoxal phosphate + L-Glutamate + 3 H2O + Orthophosphate (R10089, EC 4.3.3.6). Catalysed by pyridoxal 5'-phosphate synthase pdxS subunit: pdxS (KW076_04070); pyridoxal 5'-phosphate synthase pdxT subunit: pdxT (KW076_04075), pdxT (KW076_04125).
Chorismate => 4-Amino-4-deoxychorismate. Chorismate + L-Glutamine <=> 4-Amino-4-deoxychorismate + L-Glutamate (R01716, EC 2.6.1.85). Catalysed by para-aminobenzoate synthetase component II: KW076_01795; para-aminobenzoate synthetase: KW076_11255.
4-Amino-4-deoxychorismate => 4-Aminobenzoate. 4-Amino-4-deoxychorismate <=> 4-Aminobenzoate + Pyruvate (R05553, EC 4.1.3.38). Catalysed by 4-amino-4-deoxychorismate lyase: KW076_04605.
Heme => Heme O. Heme + H2O + trans,trans-Farnesyl diphosphate <=> Heme O + Diphosphate (R07411, EC 2.5.1.141). Catalysed by heme o synthase: KW076_08310.
Heme O => Heme A. Heme O + H2O + 2 Acceptor <=> Heme A + 2 Reduced acceptor (R07412, EC 1.17.99.9). Catalysed by heme a synthase: KW076_08305.
GTP => 7,8-Dihydroneopterin 3'-triphosphate. GTP + H2O <=> 7,8-Dihydroneopterin 3'-triphosphate + Formate (R00424, EC 3.5.4.16). Catalysed by GTP cyclohydrolase IA: folE.
4-Methyl-5-(2-phosphooxyethyl)thiazole + 4-Amino-5-hydroxymethyl-2-methylpyrimidine diphosphate => Thiamin monophosphate. 4-Amino-5-hydroxymethyl-2-methylpyrimidine diphosphate + 4-Methyl-5-(2-phosphooxyethyl)thiazole <=> Diphosphate + Thiamin monophosphate (R03223, EC 2.5.1.3). Catalysed by thiamine-phosphate pyrophosphorylase: thiE.
NAD+ => NADP+. ATP + NAD+ <=> ADP + NADP+ (R00104, EC 2.7.1.23). Catalysed by NAD+ kinase: KW076_06975.
Dihydrofolate <=> Folate. Dihydrofolate + NAD+ <=> Folate + NADH + H+ (R02235, EC 1.5.1.3). Catalysed by dihydrofolate reductase: KW076_05285.
Folate => Tetrahydrofolate. Tetrahydrofolate + 2 NAD+ <=> Folate + 2 NADH + 2 H+ (R00937, EC 1.5.1.3). Catalysed by dihydrofolate reductase: KW076_05285.
Tetrahydrofolate <=> THF-L-glutamate. ATP + Tetrahydrofolate + L-Glutamate <=> ADP + Orthophosphate + THF-L-glutamate (R00942, EC 6.3.2.17). Catalysed by dihydrofolate synthase / folylpolyglutamate synthase: KW076_09240.
Folate => Tetrahydrofolate. Tetrahydrofolate + 2 NADP+ <=> Folate + 2 NADPH + 2 H+ (R00940, EC 1.5.1.3). Catalysed by dihydrofolate reductase: KW076_05285.
Dihydrofolate <=> Folate. Dihydrofolate + NADP+ <=> Folate + NADPH + H+ (R02236, EC 1.5.1.3). Catalysed by dihydrofolate reductase: KW076_05285.
4-Amino-5-hydroxymethyl-2-methylpyrimidine => 4-Amino-2-methyl-5-(phosphooxymethyl)pyrimidine. ATP + 4-Amino-5-hydroxymethyl-2-methylpyrimidine <=> ADP + 4-Amino-2-methyl-5-(phosphooxymethyl)pyrimidine (R03471, EC 2.7.1.49). Catalysed by hydroxymethylpyrimidine/phosphomethylpyrimidine kinase: KW076_10320.
Enzyme N6-(dihydrolipoyl)lysine <=> Enzyme N6-(lipoyl)lysine. Enzyme N6-(dihydrolipoyl)lysine + NAD+ <=> Enzyme N6-(lipoyl)lysine + NADH + H+ (R07618, EC 1.8.1.4). Catalysed by dihydrolipoyl dehydrogenase: lpdA (KW076_07355).
Pyridoxal <=> Pyridoxal phosphate. ATP + Pyridoxal <=> ADP + Pyridoxal phosphate (R00174, EC 2.7.1.35). Catalysed by pyridoxine kinase: KW076_00360.
L-Methionine => S-Adenosyl-L-methionine. Orthophosphate + Diphosphate + S-Adenosyl-L-methionine <=> ATP + L-Methionine + H2O (R00177, EC 2.5.1.6). Catalysed by S-adenosylmethionine synthetase: metK (KW076_07795).
Nicotinamide => Nicotinate. Nicotinamide + H2O <=> Nicotinate + Ammonia (R01268, EC 3.5.1.19). Catalysed by nicotinamidase/pyrazinamidase: KW076_10120.
Nicotinate => Nicotinate D-ribonucleotide. Nicotinate D-ribonucleotide + Diphosphate + ADP + Orthophosphate <=> Nicotinate + 5-Phospho-alpha-D-ribose 1-diphosphate + ATP + H2O + H+ (R01724, EC 6.3.4.21). Catalysed by nicotinate phosphoribosyltransferase: KW076_10115.
Pyridoxine <=> Pyridoxine phosphate. ATP + Pyridoxine <=> ADP + Pyridoxine phosphate (R01909, EC 2.7.1.35). Catalysed by pyridoxine kinase: KW076_00360.
L-Cysteine => [Enzyme]-S-sulfanylcysteine. [Enzyme]-cysteine + L-Cysteine <=> [Enzyme]-S-sulfanylcysteine + L-Alanine (R07460, EC 2.8.1.7). Catalysed by cysteine desulfurase: KW076_06215, KW076_06680.
Octanoic acid => [Lipoyl-carrier protein E2]-N6-octanoyl-L-lysine. ATP + Octanoic acid + Lipoyl-carrier protein E2 <=> [Lipoyl-carrier protein E2]-N6-octanoyl-L-lysine + AMP + Diphosphate (R12429, EC 6.3.1.20). Catalysed by lipoate---protein ligase: KW076_08205.
7,8-Dihydrobiopterin => Tetrahydrobiopterin. Tetrahydrobiopterin + NADP+ <=> 7,8-Dihydrobiopterin + NADPH + H+ (R11765, EC 1.5.1.3). Catalysed by dihydrofolate reductase: KW076_05285.
THF-polyglutamate <=> THF-polyglutamate. ATP + THF-polyglutamate(n) + L-Glutamate <=> ADP + Orthophosphate + THF-polyglutamate(n+1) (R04241, EC 6.3.2.17). Catalysed by dihydrofolate synthase / folylpolyglutamate synthase: KW076_09240.

Modules complete in this genome:
Tetrahydrofolate biosynthesis, GTP => THF (M00126)
Adenine ribonucleotide biosynthesis, IMP => ADP,ATP (M00049)
C1-unit interconversion, prokaryotes (M00140)
Coenzyme A biosynthesis, pantothenate => CoA (M00120)
Lipoic acid biosynthesis, plants and bacteria, octanoyl-ACP => dihydrolipoyl-E2/H (M00881)
Pyridoxal phosphate biosynthesis, R5P + glyceraldehyde-3P + glutamine => pyridoxal-P (M00916)
